Pathway: beta-Alanine metabolism - Geobacillus sp. C56-T3
KEGG pathway gct00410
Organism: Geobacillus sp. C56-T3 (Prokaryotes > Bacteria > Bacilli > Geobacillus)
Derived from the reference map by orthology, which does not show that the pathway is active here.
Class: Metabolism > Metabolism of other amino acids

Reactions
* Propanoyl-CoA <=> Propenoyl-CoA. Electron-transferring flavoprotein + Propanoyl-CoA <=> Reduced electron-transferring flavoprotein + Propenoyl-CoA (R04432, EC 1.3.8.1). Catalysed by butyryl-CoA dehydrogenase: GC56T3_3378.
* Propenoyl-CoA <=> 3-Hydroxypropionyl-CoA. 3-Hydroxypropionyl-CoA <=> Propenoyl-CoA + H2O (R03045, EC 4.2.1.17). Catalysed by enoyl-CoA hydratase: GC56T3_1489.
* 3-Oxopropanoate => Acetyl-CoA. 3-Oxopropanoate + CoA + NAD+ <=> Acetyl-CoA + CO2 + NADH + H+ (R00705, EC 1.2.1.18, 1.2.1.27). Catalysed by malonate-semialdehyde dehydrogenase (acetylating) / methylmalonate-semialdehyde dehydrogenase: GC56T3_1563.
* 3-Oxopropanoate => Acetyl-CoA. 3-Oxopropanoate + CoA + NADP+ <=> Acetyl-CoA + CO2 + NADPH + H+ (R00706, EC 1.2.1.18). Catalysed by malonate-semialdehyde dehydrogenase (acetylating) / methylmalonate-semialdehyde dehydrogenase: GC56T3_1563.
* beta-Alanine <=> 3-Oxopropanoate. beta-Alanine + 2-Oxoglutarate <=> 3-Oxopropanoate + L-Glutamate (R00908, EC 2.6.1.19). Catalysed by 4-aminobutyrate aminotransferase: GC56T3_1609; 4-aminobutyrate aminotransferase / (S)-3-amino-2-methylpropionate transaminase / 5-aminovalerate transaminase: GC56T3_1608.
* beta-Alanine => Pantothenate. ATP + (R)-Pantoate + beta-Alanine <=> AMP + Diphosphate + Pantothenate (R02473, EC 6.3.2.1). Catalysed by pantoate--beta-alanine ligase: GC56T3_1324.
* L-Aspartate => beta-Alanine. L-Aspartate <=> beta-Alanine + CO2 (R00489, EC 4.1.1.11). Catalysed by aspartate 1-decarboxylase: GC56T3_1325.
* 3-Aminopropanal => beta-Alanine. 3-Aminopropanal + NAD+ + H2O <=> beta-Alanine + NADH + H+ (R00904, EC 1.2.1.3). Catalysed by aldehyde dehydrogenase (NAD+): GC56T3_0175, GC56T3_1491, GC56T3_2046.
* 4-Aminobutyraldehyde => 4-Aminobutanoate. 4-Aminobutyraldehyde + NAD+ + H2O <=> 4-Aminobutanoate + NADH + H+ (R02549, EC 1.2.1.3). Catalysed by aldehyde dehydrogenase (NAD+): GC56T3_0175, GC56T3_1491, GC56T3_2046.
